One subsystem of AGORA2 Acinetobacter baumannii NIPH 601, a genome-scale metabolic model of Acinetobacter baumannii NIPH 601, version 2.01: 9 reactions and 8 genes.

reaction | equation | compartment | EC | gene rule | PMID
Ferrochelatase, Cytosol | Fe2+ + Protoporphyrin -> 2 H+ + Protoheme | cytosol | - | F918_RS20375 | -
Heme O synthase | Farnesyl diphosphate + H2O + Protoheme -> Heme O + Diphosphate | cytosol | 2.5.1.- | F918_RS11060 | -
glutamate-1-semialdehyde aminotransferase | L-Glutamate 1-semialdehyde <-> 5-Amino-4-oxopentanoate | cytosol | 5.4.3.8 | F918_RS09485 | -
Porphobilinogen Synthase | 2 5-Amino-4-oxopentanoate -> 2 H2O + H+ + Porphobilinogen | cytosol | 4.2.1.24 | F918_RS17640 | -
Hydroxymethylbilane Synthase | H2O + 4 Porphobilinogen -> Hydroxymethylbilane + 4 Ammonium | cytosol | 2.5.1.61, 4.3.1.8 | F918_RS20965 | -
Uroporphyrinogen-Iii Synthase | Hydroxymethylbilane -> H2O + Uroporphyrinogen III | cytosol | 4.2.1.75 | F918_RS20960 | -
Uroporphyrinogen Decarboxylase (Uroporphyrinogen Iii) | 4 H+ + Uroporphyrinogen III -> 4 CO2 + Coproporphyrinogen III | cytosol | 4.1.1.37 | F918_RS09945 | -
Coproporphyrinogen Oxidase (O2 Required) | Coproporphyrinogen III + 2 H+ + O2 -> 2 CO2 + 2 H2O + Protoporphyrinogen IX | cytosol | 1.3.3.3 | F918_RS06775 | -
uroporphyrinogen decarboxylase (uroporphyrinogen I) | UroporphyrinogenI + 4 H+ -> 4 CO2 + Coproporphyrinogen I | cytosol | 4.1.1.37 | F918_RS09945 | -

Genes: F918_RS06775, F918_RS20375, F918_RS09485, F918_RS11060, F918_RS20965, F918_RS17640, F918_RS20960, F918_RS09945

Subsystem: Heme synthesis